Naphthalene degradation in Tetragenococcus halophilus (strain DSM 20338 / JCM 20259 / NCIMB 9735 / NBRC 12172)
Subsystem of Path2Models BMID000000141113, a genome-scale metabolic model of Tetragenococcus halophilus (strain DSM 20338 / JCM 20259 / NCIMB 9735 / NBRC 12172). It holds 2 reactions and 2 genes.
The model assigns no subsystems; reactions are grouped by the KEGG pathway of their KEGG reaction, so a group may be only a fragment of its pathway. Arrows are two-way because the pipeline did not curate directions.

reaction | equation | compartment | EC | gene rule | PMID
MNXR16994_i: 1-hydroxymethylnaphthalene:NAD+ oxidoreductase | H(+) + NADH(2-) + 1-naphthaldehyde ⇌ (1-naphthyl)methanol + NAD(+) | intracellular | 1.1.1.1 | TEH_10190 or TEH_21000 | -
MNXR12173_i: (2-naphthyl)methanol:NAD+ oxidoreductase | H(+) + NADH(2-) + 2-naphthaldehyde ⇌ (2-naphthyl)methanol + NAD(+) | intracellular | 1.1.1.1, 1.1.1.90 | TEH_10190 or TEH_21000 | -